One subsystem of E. coli iJR904 (bioasp/meneco-pp), a genome-scale metabolic model of an organism or community that the file does not name: 219 reactions (part 1 of 2).
The model file names no subsystems; reactions are grouped by the subsystem or pathway that their identifiers have in BiGG, VMH, KEGG or MetaCyc, so a group may be only a fragment of its pathway.

1. 1,2 diacylglycerol transport via flipping (periplasm to cytoplasm, n-C14:0)
   1,2-Diacyl-sn-glycerol (ditetradecanoyl, n-C14:0) [periplasm] -> 1,2-Diacyl-sn-glycerol (ditetradecanoyl, n-C14:0) [cytosol]

2. 1,2 diacylglycerol transport via flipping (periplasm to cytoplasm, n-C14:1)
   1,2-Diacyl-sn-glycerol (ditetradec-7-enoyl, n-C14:1) [periplasm] -> 1,2-Diacyl-sn-glycerol (ditetradec-7-enoyl, n-C14:1) [cytosol]

3. 1,2 diacylglycerol transport via flipping (periplasm to cytoplasm, n-C16:0)
   1,2-Diacyl-sn-glycerol (dihexadecanoyl, n-C16:0) [periplasm] -> 1,2-Diacyl-sn-glycerol (dihexadecanoyl, n-C16:0) [cytosol]

4. 1,2 diacylglycerol transport via flipping (periplasm to cytoplasm, n-C16:1)
   1,2-Diacyl-sn-glycerol (dihexadec-9-enoyl, n-C16:1) [periplasm] -> 1,2-Diacyl-sn-glycerol (dihexadec-9-enoyl, n-C16:1) [cytosol]

5. 1,2 diacylglycerol transport via flipping (periplasm to cytoplasm, n-C18:0)
   1,2-Diacyl-sn-glycerol (dioctadecanoyl, n-C18:0) [periplasm] -> 1,2-Diacyl-sn-glycerol (dioctadecanoyl, n-C18:0) [cytosol]

6. 1,2 diacylglycerol transport via flipping (periplasm to cytoplasm, n-C18:1)
   1,2-Diacyl-sn-glycerol (dioctadec-11-enoyl, n-C18:1) [periplasm] -> 1,2-Diacyl-sn-glycerol (dioctadec-11-enoyl, n-C18:1) [cytosol]

7. (R)-Propane-1,2-diol facilitated transport (periplasm)
   (R)-Propane-1,2-diol [periplasm] <-> (R)-Propane-1,2-diol [cytosol]

8. (S)-Propane-1,2-diol facilitated transport (periplasm)
   (S)-Propane-1,2-diol [periplasm] <-> (S)-Propane-1,2-diol [cytosol]

9. 1,4-alpha-D-glucan transport via ABC system (periplasm)
   1,4-alpha-D-glucan [periplasm] + ATP C10H12N5O13P3 [cytosol] + H2O [cytosol] -> ADP C10H12N5O10P2 [cytosol] + H+ [cytosol] + Phosphate [cytosol] + 1,4-alpha-D-glucan [cytosol]

10. 2,3-diaminopropionate transport in via proton symport
   2,3-diaminopropionate [periplasm] + H+ [periplasm] -> H+ [cytosol] + 2,3-diaminopropionate [cytosol]

11. 2-Acyl-sn-glycero-3-phosphatidate (n-C12:0) transporter via facilitated diffusion (periplasm)
   2-dodecanoyl-sn-glycerol 3-phosphate [periplasm] -> 2-dodecanoyl-sn-glycerol 3-phosphate [cytosol]

12. 2-Acyl-sn-glycero-3-phosphatidate (n-C14:0) transporter via facilitated diffusion (periplasm)
   2-tetradecanoyl-sn-glycerol 3-phosphate [periplasm] -> 2-tetradecanoyl-sn-glycerol 3-phosphate [cytosol]

13. 2-Acyl-sn-glycero-3-phosphatidate (n-C14:1) transporter via facilitated diffusion (periplasm)
   2-tetradec-7-enoyl-sn-glycerol 3-phosphate [periplasm] -> 2-tetradec-7-enoyl-sn-glycerol 3-phosphate [cytosol]

14. 2-Acyl-sn-glycero-3-phosphatidate (n-C16:1) transporter via facilitated diffusion (periplasm)
   2-hexadec-9-enoyl-sn-glycerol 3-phosphate [periplasm] -> 2-hexadec-9-enoyl-sn-glycerol 3-phosphate [cytosol]

15. 2-Acyl-sn-glycero-3-phosphatidate (n-C18:0) transporter via facilitated diffusion (periplasm)
   2-octadecanoyl-sn-glycerol 3-phosphate [periplasm] -> 2-octadecanoyl-sn-glycerol 3-phosphate [cytosol]

16. 2-Acyl-sn-glycero-3-phosphoethanolamine (n-C12:0) transporter via facilitated diffusion (periplasm)
   2-Acyl-sn-glycero-3-phosphoethanolamine (n-C12:0) [periplasm] -> 2-Acyl-sn-glycero-3-phosphoethanolamine (n-C12:0) [cytosol]

17. 2-Acyl-sn-glycero-3-phosphoethanolamine (n-C14:0) transporter via facilitated diffusion (periplasm)
   2-Acyl-sn-glycero-3-phosphoethanolamine (n-C14:0) [periplasm] -> 2-Acyl-sn-glycero-3-phosphoethanolamine (n-C14:0) [cytosol]

18. 2-Acyl-sn-glycero-3-phosphoethanolamine (n-C14:1) transporter via facilitated diffusion (periplasm)
   2-Acyl-sn-glycero-3-phosphoethanolamine (n-C14:1) [periplasm] -> 2-Acyl-sn-glycero-3-phosphoethanolamine (n-C14:1) [cytosol]

19. 2-Acyl-sn-glycero-3-phosphoethanolamine (n-C16:0) transporter via facilitated diffusion (periplasm)
   2-Acyl-sn-glycero-3-phosphoethanolamine (n-C16:0) [periplasm] -> 2-Acyl-sn-glycero-3-phosphoethanolamine (n-C16:0) [cytosol]

20. 2-Acyl-sn-glycero-3-phosphoethanolamine (n-C16:1) transporter via facilitated diffusion (periplasm)
   2-Acyl-sn-glycero-3-phosphoethanolamine (n-C16:1) [periplasm] -> 2-Acyl-sn-glycero-3-phosphoethanolamine (n-C16:1) [cytosol]

21. 2-Acyl-sn-glycero-3-phosphoethanolamine (n-C18:0) transporter via facilitated diffusion (periplasm)
   2-Acyl-sn-glycero-3-phosphoethanolamine (n-C18:0) [periplasm] -> 2-Acyl-sn-glycero-3-phosphoethanolamine (n-C18:0) [cytosol]

22. 2-Acyl-sn-glycero-3-phosphoglycerol (n-C14:1) transporter via facilitated diffusion (periplasm)
   2-Acyl-sn-glycero-3-phosphoglycerol (n-C14:1) [periplasm] -> 2-Acyl-sn-glycero-3-phosphoglycerol (n-C14:1) [cytosol]

23. 2-Acyl-sn-glycero-3-phosphoglycerol (n-C16:0) transporter via facilitated diffusion (periplasm)
   2-Acyl-sn-glycero-3-phosphoglycerol (n-C16:0) [periplasm] -> 2-Acyl-sn-glycero-3-phosphoglycerol (n-C16:0) [cytosol]

24. 2-Acyl-sn-glycero-3-phosphoglycerol (n-C18:0) transporter via facilitated diffusion (periplasm)
   2-Acyl-sn-glycero-3-phosphoglycerol (n-C18:0) [periplasm] -> 2-Acyl-sn-glycero-3-phosphoglycerol (n-C18:0) [cytosol]

25. 2-Acyl-sn-glycero-3-phosphoglycerol (n-C18:1) transporter via facilitated diffusion (periplasm)
   2-Acyl-sn-glycero-3-phosphoglycerol (n-C18:1) [periplasm] -> 2-Acyl-sn-glycero-3-phosphoglycerol (n-C18:1) [cytosol]

26. Acetoacetate transport via proton symport  (periplasm)
   Acetoacetate [periplasm] + H+ [periplasm] <-> H+ [cytosol] + Acetoacetate [cytosol]

27. N-acetyl-D-mannosamine transport via PTS  (periplasm)
   N-Acetyl-D-mannosamine [periplasm] + Phosphoenolpyruvate [cytosol] -> Pyruvate [cytosol] + N-Acetyl-D-mannosamine 6-phosphate [cytosol]

28. Pyruvate reversible transport via proton symport (periplasm)
   H+ [periplasm] + Pyruvate [periplasm] <-> Pyruvate [cytosol] + H+ [cytosol]

29. N-acetylmuramate transport via PEP:Pyr PTS (periplasm)
   N-Acetylmuramate [periplasm] + Phosphoenolpyruvate [cytosol] -> Pyruvate [cytosol] + N-acetylmuramate 6-phosphate [cytosol]

30. O-Acetyl-L-serine export via facilitated transport
   O-Acetyl-L-serine [cytosol] -> O-Acetyl-L-serine [periplasm]

31. Acetate reversible transport via proton symport (periplasm)
   Acetate [periplasm] + H+ [periplasm] <-> Acetate [cytosol] + H+ [cytosol]

32. Adenine transport via proton symport (reversible) (periplasm)
   Adenine [periplasm] + H+ [periplasm] <-> H+ [cytosol] + Adenine [cytosol]

33. Adenosine transport in via proton symport (periplasm)
   Adenosine [periplasm] + H+ [periplasm] -> H+ [cytosol] + Adenosine [cytosol]

34. L-alanine transport via ABC system (periplasm)
   ala-L [periplasm] + ATP C10H12N5O13P3 [cytosol] + H2O [cytosol] -> ADP C10H12N5O10P2 [cytosol] + H+ [cytosol] + ala-L [cytosol] + Phosphate [cytosol]

35. L-alanine transport in via proton symport (periplasm)
   ala-L [periplasm] + H+ [periplasm] -> H+ [cytosol] + ala-L [cytosol]

36. Allantoin transport in via proton symport (periplasm)
   Allantoin [periplasm] + H+ [periplasm] <-> H+ [cytosol] + Allantoin [cytosol]

37. D-allose transport via ABC system (periplasm)
   all-D [periplasm] + ATP C10H12N5O13P3 [cytosol] + H2O [cytosol] -> ADP C10H12N5O10P2 [cytosol] + H+ [cytosol] + all-D [cytosol] + Phosphate [cytosol]

38. L-ascorbate transport via PEP:Pyr PTS (periplasm)
   ascb-L [periplasm] + Phosphoenolpyruvate [cytosol] -> Pyruvate [cytosol] + L-ascorbate-6-phosphate [cytosol]

39. L-asparagine transport via ABC system (periplasm)
   asn-L [periplasm] + ATP C10H12N5O13P3 [cytosol] + H2O [cytosol] -> ADP C10H12N5O10P2 [cytosol] + H+ [cytosol] + Phosphate [cytosol] + asn-L [cytosol]

40. L-asparagine reversible transport via proton symport (periplasm)
   asn-L [periplasm] + H+ [periplasm] <-> H+ [cytosol] + asn-L [cytosol]

41. Arsenite efflux via ATP hydrolysis (periplasm), EC 3.6.3.16
   Arsenite [cytosol] + ATP C10H12N5O13P3 [cytosol] + H2O [cytosol] -> ADP C10H12N5O10P2 [cytosol] + H+ [cytosol] + Phosphate [cytosol] + Arsenite [periplasm]

42. L-aspartate transport via ABC system (periplasm), EC 3.6.3.21
   asp-L [periplasm] + ATP C10H12N5O13P3 [cytosol] + H2O [cytosol] -> ADP C10H12N5O10P2 [cytosol] + H+ [cytosol] + asp-L [cytosol] + Phosphate [cytosol]

43. Aspartate transport via proton symport (2 H) (periplasm)
   asp-L [periplasm] + 2 H+ [periplasm] -> 2 H+ [cytosol] + asp-L [cytosol]

44. L-asparate transport via proton symport (3 H) (periplasm)
   asp-L [periplasm] + 3 H+ [periplasm] -> 3 H+ [cytosol] + asp-L [cytosol]

45. L-aspartate transport in via proton symport (periplasm)
   asp-L [periplasm] + H+ [periplasm] -> H+ [cytosol] + asp-L [cytosol]

46. Cobinamide transport via ABC system (uptake, periplasm), EC 3.6.3.33
   ATP C10H12N5O13P3 [cytosol] + Cobinamide [periplasm] + H2O [cytosol] -> ADP C10H12N5O10P2 [cytosol] + H+ [cytosol] + Cobinamide [cytosol] + Phosphate [cytosol]

47. L-Cysteinylglycine (Cys-Gly) transport via ABC system (periplasm)
   ATP C10H12N5O13P3 [cytosol] + Cys Gly C5H10N2O3S [periplasm] + H2O [cytosol] -> ADP C10H12N5O10P2 [cytosol] + H+ [cytosol] + Cys Gly C5H10N2O3S [cytosol] + Phosphate [cytosol]

48. Choline transport via ABC system (periplasm)
   ATP C10H12N5O13P3 [cytosol] + Choline C5H14NO [periplasm] + H2O [cytosol] -> Choline C5H14NO [cytosol] + ADP C10H12N5O10P2 [cytosol] + H+ [cytosol] + Phosphate [cytosol]

49. Choline transport via proton symport (periplasm)
   Choline C5H14NO [periplasm] + H+ [periplasm] -> Choline C5H14NO [cytosol] + H+ [cytosol]

50. CO2 transporter via diffusion (periplasm)
   CO2 [periplasm] <-> CO2 [cytosol]

51. Coprogen transport via ABC system (periplasm)
   ATP C10H12N5O13P3 [cytosol] + Coprogen [periplasm] + H2O [cytosol] -> ADP C10H12N5O10P2 [cytosol] + H+ [cytosol] + Phosphate [cytosol] + Coprogen [cytosol]

52. L-carnitine transport via ABC system (periplasm)
   ATP C10H12N5O13P3 [cytosol] + L-Carnitine [periplasm] + H2O [cytosol] -> ADP C10H12N5O10P2 [cytosol] + H+ [cytosol] + Phosphate [cytosol] + L-Carnitine [cytosol]

53. L-carnitine outward transport (H+ antiport)
   L-Carnitine [periplasm] + H+ [periplasm] <-> H+ [cytosol] + L-Carnitine [cytosol]

54. Carnitine/butyrobetaine antiporter (periplasm)
   L-Carnitine [periplasm] + Gamma-butyrobetaine [cytosol] -> Gamma-butyrobetaine [periplasm] + L-Carnitine [cytosol]

55. Crotonobetaine transport via ABC system (periplasm)
   ATP C10H12N5O13P3 [cytosol] + Crotonobetaine [periplasm] + H2O [cytosol] -> ADP C10H12N5O10P2 [cytosol] + H+ [cytosol] + Crotonobetaine [cytosol] + Phosphate [cytosol]

56. Cronobetaine outward transport (H+ antiport)
   Crotonobetaine [periplasm] + H+ [periplasm] <-> H+ [cytosol] + Crotonobetaine [cytosol]

57. Cyanate transport via proton symport (periplasm)
   Cyanate [periplasm] + H+ [periplasm] -> H+ [cytosol] + Cyanate [cytosol]

58. Cytidine transport in via proton symport (periplasm)
   Cytidine [periplasm] + H+ [periplasm] -> H+ [cytosol] + Cytidine [cytosol]

59. Deoxyadenosine transport in via proton symport (periplasm)
   dad-2 [periplasm] + H+ [periplasm] -> H+ [cytosol] + dad-2 [cytosol]

60. Deoxycytidine transport in via proton symport (periplasm)
   Deoxycytidine [periplasm] + H+ [periplasm] -> H+ [cytosol] + Deoxycytidine [cytosol]

61. 2-dehydro-3-deoxy-D-gluconate transport via proton symport, reversible (periplasm)
   2-Dehydro-3-deoxy-D-gluconate [periplasm] + H+ [periplasm] <-> H+ [cytosol] + 2-Dehydro-3-deoxy-D-gluconate [cytosol]

62. Deoxyguanosine transport in via proton symport (periplasm)
   Deoxyguanosine [periplasm] + H+ [periplasm] -> H+ [cytosol] + Deoxyguanosine [cytosol]

63. Deoxyinosine transport in via proton symport (periplasm)
   Deoxyinosine [periplasm] + H+ [periplasm] -> H+ [cytosol] + Deoxyinosine [cytosol]

64. Deoxyuridine transport in via proton symport (periplasm)
   Deoxyuridine [periplasm] + H+ [periplasm] -> H+ [cytosol] + Deoxyuridine [cytosol]

65. D-lactate transport via proton symport (periplasm)
   H+ [periplasm] + lac-D [periplasm] <-> H+ [cytosol] + lac-D [cytosol]

66. Ethanesulfonate transport via ABC system (periplasm)
   ATP C10H12N5O13P3 [cytosol] + Ethanesulfonate [periplasm] + H2O [cytosol] -> ADP C10H12N5O10P2 [cytosol] + H+ [cytosol] + Ethanesulfonate [cytosol] + Phosphate [cytosol]

67. Ethanol reversible transport via proton symport (periplasm)
   Ethanol [periplasm] + H+ [periplasm] <-> H+ [cytosol] + Ethanol [cytosol]

68. Fructose-6-phosphate transport via phosphate antiport (periplasm)
   D-Fructose 6-phosphate [periplasm] + 2 Phosphate [cytosol] -> 2 Phosphate [periplasm] + D-Fructose 6-phosphate [cytosol]

69. Formaldehyde transport via diffusion (periplasm)
   Formaldehyde [periplasm] <-> Formaldehyde [cytosol]

70. Enterochelin transport (secretion)
   Enterochelin [cytosol] + H+ [periplasm] -> H+ [cytosol] + Enterochelin [periplasm]

71. Fructose transport via PEP:Pyr PTS (f6p generating) (periplasm)
   D-Fructose [periplasm] + Phosphoenolpyruvate [cytosol] -> Pyruvate [cytosol] + D-Fructose 6-phosphate [cytosol]

72. L-fucose transport via proton symport (periplasm)
   fuc-L [periplasm] + H+ [periplasm] <-> H+ [cytosol] + fuc-L [cytosol]

73. Fumarate transport via proton symport (2 H) (periplasm)
   Fumarate [periplasm] + 2 H+ [periplasm] -> 2 H+ [cytosol] + Fumarate [cytosol]

74. Succinate:fumarate antiporter (periplasm)
   Fumarate [periplasm] + Succinate [cytosol] <-> Succinate [periplasm] + Fumarate [cytosol]

75. Succinate transport via proton symport (2 H) (periplasm)
   2 H+ [periplasm] + Succinate [periplasm] -> Succinate [cytosol] + 2 H+ [cytosol]

76. Citrate transport via succinate antiport (periplasm)
   Citrate [periplasm] + Succinate [cytosol] -> Succinate [periplasm] + Citrate [cytosol]

77. Succintate transport via proton symport (3 H) (periplasm)
   3 H+ [periplasm] + Succinate [periplasm] -> Succinate [cytosol] + 3 H+ [cytosol]

78. Succinate transport out via proton antiport (periplasm)
   H+ [periplasm] + Succinate [cytosol] -> H+ [cytosol] + Succinate [periplasm]

79. Tartrate/succinate antiporter (periplasm)
   Succinate [cytosol] + tartr-L [periplasm] <-> tartr-L [cytosol] + Succinate [periplasm]

80. Fumarate transport via proton symport (3 H) (periplasm)
   Fumarate [periplasm] + 3 H+ [periplasm] -> 3 H+ [cytosol] + Fumarate [cytosol]

81. Sn-glycerol-3-phosphocholine transport via ABC system (periplasm)
   ATP C10H12N5O13P3 [cytosol] + Sn-Glycero-3-phosphocholine [periplasm] + H2O [cytosol] -> Sn-Glycero-3-phosphocholine [cytosol] + ADP C10H12N5O10P2 [cytosol] + H+ [cytosol] + Phosphate [cytosol]

82. Sn-glycerol-3-phosphoethanolamine transport via ABC system (periplasm)
   ATP C10H12N5O13P3 [cytosol] + Sn-Glycero-3-phosphoethanolamine [periplasm] + H2O [cytosol] -> Sn-Glycero-3-phosphoethanolamine [cytosol] + ADP C10H12N5O10P2 [cytosol] + H+ [cytosol] + Phosphate [cytosol]

83. Sn-glycerol-3-phosphoglycerol transport via ABC system (periplasm)
   ATP C10H12N5O13P3 [cytosol] + Glycerophosphoglycerol [periplasm] + H2O [cytosol] -> ADP C10H12N5O10P2 [cytosol] + H+ [cytosol] + Glycerophosphoglycerol [cytosol] + Phosphate [cytosol]

84. Sn-glycerol-3-phosphoethanolamine transport via ABC system (periplasm)
   ATP C10H12N5O13P3 [cytosol] + Sn-Glycero-3-phospho-1-inositol [periplasm] + H2O [cytosol] -> Sn-Glycero-3-phospho-1-inositol [cytosol] + ADP C10H12N5O10P2 [cytosol] + H+ [cytosol] + Phosphate [cytosol]

85. Sn-glycerol-3-phosphoserine transport via ABC system (periplasm)
   ATP C10H12N5O13P3 [cytosol] + Glycerophosphoserine [periplasm] + H2O [cytosol] -> ADP C10H12N5O10P2 [cytosol] + H+ [cytosol] + Phosphate [cytosol] + Glycerophosphoserine [cytosol]

86. Glucose-6-phosphate transport via phosphate antiport (periplasm)
   D-Glucose 6-phosphate [periplasm] + 2 Phosphate [cytosol] -> D-Glucose 6-phosphate [cytosol] + 2 Phosphate [periplasm]

87. L-galactonate transport via proton symport (periplasm)
   galctn-L [periplasm] + H+ [periplasm] -> H+ [cytosol] + galctn-L [cytosol]

88. D-galactonate transport via proton symport (periplasm)
   galctn-D [periplasm] + H+ [periplasm] -> galctn-D [cytosol] + H+ [cytosol]

89. D-galactarte transport via proton symport, reversible (periplasm)
   galct-D [periplasm] + H+ [periplasm] <-> H+ [cytosol] + galct-D [cytosol]

90. Galactitol transport via PEP:Pyr PTS (periplasm)
   Galactitol [periplasm] + Phosphoenolpyruvate [cytosol] -> Pyruvate [cytosol] + Galactitol 1-phosphate [cytosol]

91. D-galacturonate transport via proton symport, reversible (periplasm)
   D-Galacturonate [periplasm] + H+ [periplasm] <-> D-Galacturonate [cytosol] + H+ [cytosol]

92. D-galactose transport via ABC system (periplasm), EC 3.6.3.17
   ATP C10H12N5O13P3 [cytosol] + D-Galactose [periplasm] + H2O [cytosol] -> ADP C10H12N5O10P2 [cytosol] + H+ [cytosol] + D-Galactose [cytosol] + Phosphate [cytosol]

93. D-galactose transport in via proton symport (periplasm)
   D-Galactose [periplasm] + H+ [periplasm] -> H+ [cytosol] + D-Galactose [cytosol]

94. D-Glucosamine 6-phosphate transport via phosphate antiport (periplasm)
   D-Glucosamine 6-phosphate [periplasm] + 2 Phosphate [cytosol] -> D-Glucosamine 6-phosphate [cytosol] + 2 Phosphate [periplasm]

95. D-glucosamine transport via PEP:Pyr PTS (periplasm)
   D-Glucosamine [periplasm] + Phosphoenolpyruvate [cytosol] -> Pyruvate [cytosol] + D-Glucosamine 6-phosphate [cytosol]

96. D-glucarate transport via proton symport, reversible (periplasm)
   D-Glucarate [periplasm] + H+ [periplasm] <-> H+ [cytosol] + D-Glucarate [cytosol]

97. D-glucose transport via ABC system (periplasm), EC 3.6.3.17
   ATP C10H12N5O13P3 [cytosol] + glc-D [periplasm] + H2O [cytosol] -> ADP C10H12N5O10P2 [cytosol] + H+ [cytosol] + Phosphate [cytosol] + glc-D [cytosol]

98. D-glucose transport via PEP:Pyr PTS (periplasm)
   glc-D [periplasm] + Phosphoenolpyruvate [cytosol] -> Pyruvate [cytosol] + D-Glucose 6-phosphate [cytosol]

99. D-glucose transport in via proton symport (periplasm)
   glc-D [periplasm] + H+ [periplasm] -> H+ [cytosol] + glc-D [cytosol]

100. L-glutamate transport via ABC system (periplasm), EC 3.6.3.21
   ATP C10H12N5O13P3 [cytosol] + glu-L [periplasm] + H2O [cytosol] -> ADP C10H12N5O10P2 [cytosol] + H+ [cytosol] + glu-L [cytosol] + Phosphate [cytosol]

101. L-glutamate transport via proton symport, reversible (periplasm)
   glu-L [periplasm] + H+ [periplasm] <-> H+ [cytosol] + glu-L [cytosol]

102. Na+/glutamate symport (periplasm)
   glu-L [periplasm] + Sodium [periplasm] -> glu-L [cytosol] + Sodium [cytosol]

103. Glyceraldehyde facilitated diffusion (periplasm)
   D-Glyceraldehyde [periplasm] <-> D-Glyceraldehyde [cytosol]

104. Glycine betaine transport via ABC system (periplasm)
   ATP C10H12N5O13P3 [cytosol] + Glycine betaine [periplasm] + H2O [cytosol] -> ADP C10H12N5O10P2 [cytosol] + H+ [cytosol] + Glycine betaine [cytosol] + Phosphate [cytosol]

105. Glycine betaine transport via proton symport (periplasm)
   Glycine betaine [periplasm] + H+ [periplasm] -> H+ [cytosol] + Glycine betaine [cytosol]

106. D-glycerate transport via proton symport, reversible (periplasm)
   (R)-Glycerate [periplasm] + H+ [periplasm] <-> H+ [cytosol] + (R)-Glycerate [cytosol]

107. Glycolate transport via sodium symport (periplasm)
   Glycolate C2H3O3 [periplasm] + Sodium [periplasm] -> Sodium [cytosol] + Glycolate C2H3O3 [cytosol]

108. Guanosine transport in via proton symport (periplasm)
   Guanosine [periplasm] + H+ [periplasm] -> H+ [cytosol] + Guanosine [cytosol]

109. Guanine transport in via proton symport (periplasm)
   Guanine [periplasm] + H+ [periplasm] -> H+ [cytosol] + Guanine [cytosol]

110. Guanine transport via diffusion (periplasm)
   Guanine [periplasm] <-> Guanine [cytosol]

111. H2s transport (periplasm)
   Hydrogen sulfide [cytosol] -> Hydrogen sulfide [periplasm]

112. Hydrogen transport diffusion (periplasm)
   Hydrogen [periplasm] <-> Hydrogen [cytosol]

113. 3-hydroxycinnamic acid transport via proton symport, reversible (periplasm)
   3-hydroxycinnamic acid [periplasm] + H+ [periplasm] <-> H+ [cytosol] + 3-hydroxycinnamic acid [cytosol]

114. L-histidine transport via ABC system (periplasm), EC 3.6.3.21
   ATP C10H12N5O13P3 [cytosol] + H2O [cytosol] + his-L [periplasm] -> ADP C10H12N5O10P2 [cytosol] + H+ [cytosol] + his-L [cytosol] + Phosphate [cytosol]

115. L-histidine reversible transport via proton symport (periplasm)
   H+ [periplasm] + his-L [periplasm] <-> H+ [cytosol] + his-L [cytosol]

116. L-homoserineserine efflux via proton symport
   H+ [periplasm] + hom-L [cytosol] -> H+ [cytosol] + hom-L [periplasm]

117. 3-(3-hydroxyphenyl)propionate transport via proton symport, reversible (periplasm)
   3-(3-hydroxy-phenyl)propionate [periplasm] + H+ [periplasm] <-> H+ [cytosol] + 3-(3-hydroxy-phenyl)propionate [cytosol]

Subsystem: Transport, Inner Membrane